A KEGG organism pathway
Organism: Caloramator sp. Dgby_cultured_2 (Prokaryotes > Bacteria > Clostridia > Caloramator)
The steps and any description are KEGG's general ones. This genome's genes are matched to them by orthology.

Interactions and regulation (reference wiring, genes placed by orthology)
* beta-Lactam antibiotics inhibits PWK10_09115 [mrcA] and PWK10_01875 [acrA].
* beta-Lactam antibiotics indirectly activates PWK10_10915 [oppA] group (PWK10_10915 [oppA], PWK10_11830 [oppA], PWK10_11850 [oppB], PWK10_10515 [oppC], PWK10_11835 [oppF]).

Genes
* PWK10_10915: peptide ABC transporter substrate-binding protein [K15580]
* PWK10_11830: peptide ABC transporter substrate-binding protein [K15580]
* PWK10_11850: ABC transporter permease [K15581]
* PWK10_10515: ABC transporter permease [K15582]
* PWK10_11835: dipeptide ABC transporter ATP-binding protein [K10823]
* PWK10_01875: efflux RND transporter periplasmic adaptor subunit [K03585]
* PWK10_09115: penicillin-binding transpeptidase domain-containing protein [K05366; EC 2.4.99.28, 3.4.16.4]

The pathway described above: beta-Lactam resistance - Caloramator sp. Dgby_cultured_2
KEGG pathway cald01501
Class: Human Diseases > Drug resistance: antimicrobial

The beta-lactam antibiotics are the most widely used group of antibiotics, which exert their effect by interfering with the structural crosslinking of peptidoglycans in bacterial cell walls. Over the past decades, a rapid increase in the number of beta-lactam-resistant clinical isolates is observed. Bacterial resistance to beta-lactam antibiotics can be achieved by any of the following strategies: producing inactivating enzymes called beta-lactamases, altering the beta-lactam targets of penicillin-binding proteins (PBPs), reducing transport of beta-lactams into the periplasmic space via changes in porins, and using the mechanisms for exclusion of beta-lactams by way of efflux pumps. Resistance may result from intrinsic properties of organisms, through gene mutations, and through plasmid- and transposon-specified genes.
